Reactions with no subsystem in Saccharomyces cerevisiae S288C (part 9 of 120)
Subsystem of modelSCE_galactosidase (edkerk/pcSecYeastSpecies), a genome-scale metabolic model of Saccharomyces cerevisiae S288C. It holds 21264 reactions and 874 genes.

reaction | equation | compartment | EC | gene rule | PMID
YBR294W M9 ERAD misfold sec Kar2p complex | 22 H2O + 22 ATP + YBR294W_M9 → 22 H+ + 22 phosphate + 22 ADP + YBR294W_M9_misf | endoplasmic reticulum | - | - | -
YBR294W M9 ERAD2B | YBR294W_M9_misf → YBR294W_M9_misf_G1 | endoplasmic reticulum | - | - | -
YBR294W_M9_ER demanosylation_s_ERAD3A_sec_Mns1p_complex | 7 H2O + YBR294W_M9_misf_G1 → 7 D-mannose + YBR294W_M9_misf_G2 | endoplasmic reticulum | - | - | -
YBR294W_M9_ERNG_FL_NG_Htm1p_Pdi1P complex ER demanosylation | 7 H2O + YBR294W_M9_misf_G2 → 7 D-mannose + YBR294W_M9_misf_G3 | endoplasmic reticulum | - | - | -
YBR294W M9 GPImisfoldII | YBR294W_M9_misf_G3 → YBR294W_M9_misf_G4 | endoplasmic reticulum | - | - | -
YBR294W_M9_Survaliancecplx formation of misfoled protein_Yos9p_Hrd3p_Hrd1p_Usa1p_Der1p | YBR294W_M9_misf_G4 → YBR294W_M9_misf_G5 | endoplasmic reticulum | - | - | -
YBR294W M9 cycle accumulation | YBR294W_M9_misf → YBR294W_M9_misf2 | endoplasmic reticulum | - | - | -
YBR294W M9 cycle accumulation sec acc kar2p complex | 220 H2O + 220 ATP + YBR294W_M9_misf2 → 220 H+ + 220 phosphate + 220 ADP + YBR294W_M9_misfolding_acc | endoplasmic reticulum | - | - | -
YCL043C_DSB_ERNG_NG_OSTC_complex ER N-glycosylation | 5 Glucose(3)Mannose(9)GlucoseNAc(2)-PP-dolichol + YCL043C_DSB → 5 dolichyl phosphate + YCL043C_DSB_G3M9 | endoplasmic reticulum | - | - | -
YCL043C_DSB_ERNG_FLI_NG_Cwh41p_complex ER Glycan trimming I | 5 H2O + YCL043C_DSB_G3M9 → 5 D-glucose + YCL043C_DSB_G2M9 | endoplasmic reticulum | - | - | -
YCL043C_DSB_ERNG_FLII_NG_Rot2p_complex ER Glycan trimming II | 5 H2O + YCL043C_DSB_G2M9 → 5 D-glucose + YCL043C_DSB_G1M9 | endoplasmic reticulum | - | - | -
YCL043C_DSB_ERNG_FLIII_NG_Rot2p_complex ER Glycan trimming III | 5 H2O + YCL043C_DSB_G1M9 → 5 D-glucose + YCL043C_DSB_M9 | endoplasmic reticulum | - | - | -
YCL043C_DSB_ERNG_FLIV_NG_Mns1p_complex ER demanosylation I | 5 H2O + YCL043C_DSB_M9 → 5 D-mannose + YCL043C_DSB_M8 | endoplasmic reticulum | - | - | -
YCL043C_DSB_M8_s_COPII_normal_ERGL1A_sec_Sec12p_Sar1p_Sec23p_Sec24p_Erv29p_Bet1p_Bos1p_complex Pre budding complex forming for soluble proteins | H2O + GTP + YCL043C_DSB_M8 → H+ + phosphate + GDP + YCL043C_DSB_M8_COP_coated | endoplasmic reticulum | - | - | -
YCL043C DSB M9 ERAD misfold sec Kar2p complex | 13 H2O + 13 ATP + YCL043C_DSB_M9 → 13 H+ + 13 phosphate + 13 ADP + YCL043C_DSB_M9_misf | endoplasmic reticulum | - | - | -
YCL043C DSB M9 ERAD2A sec Pdi1p complex | 4 glutathione + YCL043C_DSB_M9_misf → 4 H+ + 2 glutathione disulfide + YCL043C_DSB_M9_misf_G1 | endoplasmic reticulum | - | - | -
YCL043C_DSB_M9_ER demanosylation_s_ERAD3A_sec_Mns1p_complex | 5 H2O + YCL043C_DSB_M9_misf_G1 → 5 D-mannose + YCL043C_DSB_M9_misf_G2 | endoplasmic reticulum | - | - | -
YCL043C_DSB_M9_ERNG_FL_NG_Htm1p_Pdi1P complex ER demanosylation | 5 H2O + YCL043C_DSB_M9_misf_G2 → 5 D-mannose + YCL043C_DSB_M9_misf_G3 | endoplasmic reticulum | - | - | -
YCL043C DSB M9 GPImisfoldII | YCL043C_DSB_M9_misf_G3 → YCL043C_DSB_M9_misf_G4 | endoplasmic reticulum | - | - | -
YCL043C_DSB_M9_Survaliancecplx formation of misfoled protein_Yos9p_Hrd3p_Hrd1p_Usa1p_Der1p | YCL043C_DSB_M9_misf_G4 → YCL043C_DSB_M9_misf_G5 | endoplasmic reticulum | - | - | -
YCL043C DSB M9 cycle accumulation sec pdi1p ero1p complex | 20 oxygen + 40 glutathione + YCL043C_DSB_M9_misf → 20 glutathione disulfide + 20 hydrogen peroxide + YCL043C_DSB_M9_misf2 | endoplasmic reticulum | - | - | -
YCL043C DSB M9 cycle accumulation sec acc kar2p complex | 130 H2O + 130 ATP + YCL043C_DSB_M9_misf2 → 130 H+ + 130 phosphate + 130 ADP + YCL043C_DSB_M9_misfolding_acc | endoplasmic reticulum | - | - | -
YCL052C_ERNG_NG_OSTC_complex ER N-glycosylation | 5 Glucose(3)Mannose(9)GlucoseNAc(2)-PP-dolichol + YCL052C → 5 dolichyl phosphate + YCL052C_G3M9 | endoplasmic reticulum | - | - | -
YCL052C_ERNG_FLI_NG_Cwh41p_complex ER Glycan trimming I | 5 H2O + YCL052C_G3M9 → 5 D-glucose + YCL052C_G2M9 | endoplasmic reticulum | - | - | -
YCL052C_ERNG_FLII_NG_Rot2p_complex ER Glycan trimming II | 5 H2O + YCL052C_G2M9 → 5 D-glucose + YCL052C_G1M9 | endoplasmic reticulum | - | - | -
YCL052C_ERNG_FLIII_NG_Rot2p_complex ER Glycan trimming III | 5 H2O + YCL052C_G1M9 → 5 D-glucose + YCL052C_M9 | endoplasmic reticulum | - | - | -
YCL052C_ERNG_FLIV_NG_Mns1p_complex ER demanosylation I | 5 H2O + YCL052C_M9 → 5 D-mannose + YCL052C_M8 | endoplasmic reticulum | - | - | -
YCL052C_M8_COPII_TransM_ERGL1B_sec_Sec12p_Sar1p_Sec23p_Sec24p_Bet1p_Bos1p_complex Pre budding complex forming for soluble proteins | H2O + GTP + YCL052C_M8 → H+ + phosphate + GDP + YCL052C_M8_COP_coated | endoplasmic reticulum | - | - | -
YCL052C M9 ERAD misfold sec Kar2p complex | 10 H2O + 10 ATP + YCL052C_M9 → 10 H+ + 10 phosphate + 10 ADP + YCL052C_M9_misf | endoplasmic reticulum | - | - | -
YCL052C M9 ERAD2B | YCL052C_M9_misf → YCL052C_M9_misf_G1 | endoplasmic reticulum | - | - | -
YCL052C_M9_ER demanosylation_s_ERAD3A_sec_Mns1p_complex | 5 H2O + YCL052C_M9_misf_G1 → 5 D-mannose + YCL052C_M9_misf_G2 | endoplasmic reticulum | - | - | -
YCL052C_M9_ERNG_FL_NG_Htm1p_Pdi1P complex ER demanosylation | 5 H2O + YCL052C_M9_misf_G2 → 5 D-mannose + YCL052C_M9_misf_G3 | endoplasmic reticulum | - | - | -
YCL052C M9 GPImisfoldII | YCL052C_M9_misf_G3 → YCL052C_M9_misf_G4 | endoplasmic reticulum | - | - | -
YCL052C M9 sec Cue1p Ubc6p Ubc7p Hrd1p Hrd3p Der1p complex | YCL052C_M9_misf_G4 → YCL052C_M9_misf_G5 | endoplasmic reticulum | - | - | -
YCL052C M9 ERADM2 sec Cue1p Ubc6p Ubc7p Doa10p complex | YCL052C_M9_misf_G4 → YCL052C_M9_misf_G5 | endoplasmic reticulum | - | - | -
YCL052C M9 cycle accumulation | YCL052C_M9_misf → YCL052C_M9_misf2 | endoplasmic reticulum | - | - | -
YCL052C M9 cycle accumulation sec acc kar2p complex | 100 H2O + 100 ATP + YCL052C_M9_misf2 → 100 H+ + 100 phosphate + 100 ADP + YCL052C_M9_misfolding_acc | endoplasmic reticulum | - | - | -
YCL069W_ERNG_NG_OSTC_complex ER N-glycosylation | Glucose(3)Mannose(9)GlucoseNAc(2)-PP-dolichol + YCL069W → dolichyl phosphate + YCL069W_G3M9 | endoplasmic reticulum | - | - | -
YCL069W_ERNG_FLI_NG_Cwh41p_complex ER Glycan trimming I | H2O + YCL069W_G3M9 → D-glucose + YCL069W_G2M9 | endoplasmic reticulum | - | - | -
YCL069W_ERNG_FLII_NG_Rot2p_complex ER Glycan trimming II | H2O + YCL069W_G2M9 → D-glucose + YCL069W_G1M9 | endoplasmic reticulum | - | - | -
YCL069W_ERNG_FLIII_NG_Rot2p_complex ER Glycan trimming III | H2O + YCL069W_G1M9 → D-glucose + YCL069W_M9 | endoplasmic reticulum | - | - | -
YCL069W_ERNG_FLIV_NG_Mns1p_complex ER demanosylation I | H2O + YCL069W_M9 → D-mannose + YCL069W_M8 | endoplasmic reticulum | - | - | -
YCL069W_M8_COPII_TransM_ERGL1B_sec_Sec12p_Sar1p_Sec23p_Sec24p_Bet1p_Bos1p_complex Pre budding complex forming for soluble proteins | H2O + GTP + YCL069W_M8 → H+ + phosphate + GDP + YCL069W_M8_COP_coated | endoplasmic reticulum | - | - | -
YCL069W M9 ERAD misfold sec Kar2p complex | 11 H2O + 11 ATP + YCL069W_M9 → 11 H+ + 11 phosphate + 11 ADP + YCL069W_M9_misf | endoplasmic reticulum | - | - | -
YCL069W M9 ERAD2B | YCL069W_M9_misf → YCL069W_M9_misf_G1 | endoplasmic reticulum | - | - | -
YCL069W_M9_ER demanosylation_s_ERAD3A_sec_Mns1p_complex | H2O + YCL069W_M9_misf_G1 → D-mannose + YCL069W_M9_misf_G2 | endoplasmic reticulum | - | - | -
YCL069W_M9_ERNG_FL_NG_Htm1p_Pdi1P complex ER demanosylation | H2O + YCL069W_M9_misf_G2 → D-mannose + YCL069W_M9_misf_G3 | endoplasmic reticulum | - | - | -
YCL069W M9 GPImisfoldII | YCL069W_M9_misf_G3 → YCL069W_M9_misf_G4 | endoplasmic reticulum | - | - | -
YCL069W_M9_Survaliancecplx formation of misfoled protein_Yos9p_Hrd3p_Hrd1p_Usa1p_Der1p | YCL069W_M9_misf_G4 → YCL069W_M9_misf_G5 | endoplasmic reticulum | - | - | -
YCL069W M9 cycle accumulation | YCL069W_M9_misf → YCL069W_M9_misf2 | endoplasmic reticulum | - | - | -
YCL069W M9 cycle accumulation sec acc kar2p complex | 110 H2O + 110 ATP + YCL069W_M9_misf2 → 110 H+ + 110 phosphate + 110 ADP + YCL069W_M9_misfolding_acc | endoplasmic reticulum | - | - | -
YCR011C_ERNG_NG_OSTC_complex ER N-glycosylation | 5 Glucose(3)Mannose(9)GlucoseNAc(2)-PP-dolichol + YCR011C → 5 dolichyl phosphate + YCR011C_G3M9 | endoplasmic reticulum | - | - | -
YCR011C_ERNG_FLI_NG_Cwh41p_complex ER Glycan trimming I | 5 H2O + YCR011C_G3M9 → 5 D-glucose + YCR011C_G2M9 | endoplasmic reticulum | - | - | -
YCR011C_ERNG_FLII_NG_Rot2p_complex ER Glycan trimming II | 5 H2O + YCR011C_G2M9 → 5 D-glucose + YCR011C_G1M9 | endoplasmic reticulum | - | - | -
YCR011C_ERNG_FLIII_NG_Rot2p_complex ER Glycan trimming III | 5 H2O + YCR011C_G1M9 → 5 D-glucose + YCR011C_M9 | endoplasmic reticulum | - | - | -
YCR011C_ERNG_FLIV_NG_Mns1p_complex ER demanosylation I | 5 H2O + YCR011C_M9 → 5 D-mannose + YCR011C_M8 | endoplasmic reticulum | - | - | -
YCR011C_M8_COPII_TransM_ERGL1B_sec_Sec12p_Sar1p_Sec23p_Sec24p_Bet1p_Bos1p_complex Pre budding complex forming for soluble proteins | H2O + GTP + YCR011C_M8 → H+ + phosphate + GDP + YCR011C_M8_COP_coated | endoplasmic reticulum | - | - | -
YCR011C M9 ERAD misfold sec Kar2p complex | 26 H2O + 26 ATP + YCR011C_M9 → 26 H+ + 26 phosphate + 26 ADP + YCR011C_M9_misf | endoplasmic reticulum | - | - | -
YCR011C M9 ERAD2B | YCR011C_M9_misf → YCR011C_M9_misf_G1 | endoplasmic reticulum | - | - | -
YCR011C_M9_ER demanosylation_s_ERAD3A_sec_Mns1p_complex | 5 H2O + YCR011C_M9_misf_G1 → 5 D-mannose + YCR011C_M9_misf_G2 | endoplasmic reticulum | - | - | -
YCR011C_M9_ERNG_FL_NG_Htm1p_Pdi1P complex ER demanosylation | 5 H2O + YCR011C_M9_misf_G2 → 5 D-mannose + YCR011C_M9_misf_G3 | endoplasmic reticulum | - | - | -
YCR011C M9 GPImisfoldII | YCR011C_M9_misf_G3 → YCR011C_M9_misf_G4 | endoplasmic reticulum | - | - | -
YCR011C_M9_Survaliancecplx formation of misfoled protein_Yos9p_Hrd3p_Hrd1p_Usa1p_Der1p | YCR011C_M9_misf_G4 → YCR011C_M9_misf_G5 | endoplasmic reticulum | - | - | -
YCR011C M9 cycle accumulation | YCR011C_M9_misf → YCR011C_M9_misf2 | endoplasmic reticulum | - | - | -
YCR011C M9 cycle accumulation sec acc kar2p complex | 260 H2O + 260 ATP + YCR011C_M9_misf2 → 260 H+ + 260 phosphate + 260 ADP + YCR011C_M9_misfolding_acc | endoplasmic reticulum | - | - | -
YCR037C_ERNG_NG_OSTC_complex ER N-glycosylation | 3 Glucose(3)Mannose(9)GlucoseNAc(2)-PP-dolichol + YCR037C → 3 dolichyl phosphate + YCR037C_G3M9 | endoplasmic reticulum | - | - | -
YCR037C_ERNG_FLI_NG_Cwh41p_complex ER Glycan trimming I | 3 H2O + YCR037C_G3M9 → 3 D-glucose + YCR037C_G2M9 | endoplasmic reticulum | - | - | -
YCR037C_ERNG_FLII_NG_Rot2p_complex ER Glycan trimming II | 3 H2O + YCR037C_G2M9 → 3 D-glucose + YCR037C_G1M9 | endoplasmic reticulum | - | - | -
YCR037C_ERNG_FLIII_NG_Rot2p_complex ER Glycan trimming III | 3 H2O + YCR037C_G1M9 → 3 D-glucose + YCR037C_M9 | endoplasmic reticulum | - | - | -
YCR037C_ERNG_FLIV_NG_Mns1p_complex ER demanosylation I | 3 H2O + YCR037C_M9 → 3 D-mannose + YCR037C_M8 | endoplasmic reticulum | - | - | -
YCR037C_M8_COPII_TransM_ERGL1B_sec_Sec12p_Sar1p_Sec23p_Sec24p_Bet1p_Bos1p_complex Pre budding complex forming for soluble proteins | H2O + GTP + YCR037C_M8 → H+ + phosphate + GDP + YCR037C_M8_COP_coated | endoplasmic reticulum | - | - | -
YCR037C M9 ERAD misfold sec Kar2p complex | 23 H2O + 23 ATP + YCR037C_M9 → 23 H+ + 23 phosphate + 23 ADP + YCR037C_M9_misf | endoplasmic reticulum | - | - | -
YCR037C M9 ERAD2B | YCR037C_M9_misf → YCR037C_M9_misf_G1 | endoplasmic reticulum | - | - | -
YCR037C_M9_ER demanosylation_s_ERAD3A_sec_Mns1p_complex | 3 H2O + YCR037C_M9_misf_G1 → 3 D-mannose + YCR037C_M9_misf_G2 | endoplasmic reticulum | - | - | -
YCR037C_M9_ERNG_FL_NG_Htm1p_Pdi1P complex ER demanosylation | 3 H2O + YCR037C_M9_misf_G2 → 3 D-mannose + YCR037C_M9_misf_G3 | endoplasmic reticulum | - | - | -
YCR037C M9 GPImisfoldII | YCR037C_M9_misf_G3 → YCR037C_M9_misf_G4 | endoplasmic reticulum | - | - | -
YCR037C_M9_Survaliancecplx formation of misfoled protein_Yos9p_Hrd3p_Hrd1p_Usa1p_Der1p | YCR037C_M9_misf_G4 → YCR037C_M9_misf_G5 | endoplasmic reticulum | - | - | -
YCR037C M9 cycle accumulation | YCR037C_M9_misf → YCR037C_M9_misf2 | endoplasmic reticulum | - | - | -
YCR037C M9 cycle accumulation sec acc kar2p complex | 230 H2O + 230 ATP + YCR037C_M9_misf2 → 230 H+ + 230 phosphate + 230 ADP + YCR037C_M9_misfolding_acc | endoplasmic reticulum | - | - | -
YCR068W_ERNG_NG_OSTC_complex ER N-glycosylation | 3 Glucose(3)Mannose(9)GlucoseNAc(2)-PP-dolichol + YCR068W → 3 dolichyl phosphate + YCR068W_G3M9 | endoplasmic reticulum | - | - | -
YCR068W_ERNG_FLI_NG_Cwh41p_complex ER Glycan trimming I | 3 H2O + YCR068W_G3M9 → 3 D-glucose + YCR068W_G2M9 | endoplasmic reticulum | - | - | -
YCR068W_ERNG_FLII_NG_Rot2p_complex ER Glycan trimming II | 3 H2O + YCR068W_G2M9 → 3 D-glucose + YCR068W_G1M9 | endoplasmic reticulum | - | - | -
YCR068W_ERNG_FLIII_NG_Rot2p_complex ER Glycan trimming III | 3 H2O + YCR068W_G1M9 → 3 D-glucose + YCR068W_M9 | endoplasmic reticulum | - | - | -
YCR068W_ERNG_FLIV_NG_Mns1p_complex ER demanosylation I | 3 H2O + YCR068W_M9 → 3 D-mannose + YCR068W_M8 | endoplasmic reticulum | - | - | -
YCR068W_M8_COPII_TransM_ERGL1B_sec_Sec12p_Sar1p_Sec23p_Sec24p_Bet1p_Bos1p_complex Pre budding complex forming for soluble proteins | H2O + GTP + YCR068W_M8 → H+ + phosphate + GDP + YCR068W_M8_COP_coated | endoplasmic reticulum | - | - | -
YCR068W M9 ERAD misfold sec Kar2p complex | 13 H2O + 13 ATP + YCR068W_M9 → 13 H+ + 13 phosphate + 13 ADP + YCR068W_M9_misf | endoplasmic reticulum | - | - | -
YCR068W M9 ERAD2B | YCR068W_M9_misf → YCR068W_M9_misf_G1 | endoplasmic reticulum | - | - | -
YCR068W_M9_ER demanosylation_s_ERAD3A_sec_Mns1p_complex | 3 H2O + YCR068W_M9_misf_G1 → 3 D-mannose + YCR068W_M9_misf_G2 | endoplasmic reticulum | - | - | -
YCR068W_M9_ERNG_FL_NG_Htm1p_Pdi1P complex ER demanosylation | 3 H2O + YCR068W_M9_misf_G2 → 3 D-mannose + YCR068W_M9_misf_G3 | endoplasmic reticulum | - | - | -
YCR068W M9 GPImisfoldII | YCR068W_M9_misf_G3 → YCR068W_M9_misf_G4 | endoplasmic reticulum | - | - | -
YCR068W M9 sec Cue1p Ubc6p Ubc7p Hrd1p Hrd3p Der1p complex | YCR068W_M9_misf_G4 → YCR068W_M9_misf_G5 | endoplasmic reticulum | - | - | -
YCR068W M9 ERADM2 sec Cue1p Ubc6p Ubc7p Doa10p complex | YCR068W_M9_misf_G4 → YCR068W_M9_misf_G5 | endoplasmic reticulum | - | - | -
YCR068W M9 cycle accumulation | YCR068W_M9_misf → YCR068W_M9_misf2 | endoplasmic reticulum | - | - | -
YCR068W M9 cycle accumulation sec acc kar2p complex | 130 H2O + 130 ATP + YCR068W_M9_misf2 → 130 H+ + 130 phosphate + 130 ADP + YCR068W_M9_misfolding_acc | endoplasmic reticulum | - | - | -
YCR075C_ERNG_NG_OSTC_complex ER N-glycosylation | Glucose(3)Mannose(9)GlucoseNAc(2)-PP-dolichol + YCR075C → dolichyl phosphate + YCR075C_G3M9 | endoplasmic reticulum | - | - | -
YCR075C_ERNG_FLI_NG_Cwh41p_complex ER Glycan trimming I | H2O + YCR075C_G3M9 → D-glucose + YCR075C_G2M9 | endoplasmic reticulum | - | - | -
YCR075C_ERNG_FLII_NG_Rot2p_complex ER Glycan trimming II | H2O + YCR075C_G2M9 → D-glucose + YCR075C_G1M9 | endoplasmic reticulum | - | - | -
YCR075C_ERNG_FLIII_NG_Rot2p_complex ER Glycan trimming III | H2O + YCR075C_G1M9 → D-glucose + YCR075C_M9 | endoplasmic reticulum | - | - | -
YCR075C_ERNG_FLIV_NG_Mns1p_complex ER demanosylation I | H2O + YCR075C_M9 → D-mannose + YCR075C_M8 | endoplasmic reticulum | - | - | -
YCR075C_M8_COPII_TransM_ERGL1B_sec_Sec12p_Sar1p_Sec23p_Sec24p_Bet1p_Bos1p_complex Pre budding complex forming for soluble proteins | H2O + GTP + YCR075C_M8 → H+ + phosphate + GDP + YCR075C_M8_COP_coated | endoplasmic reticulum | - | - | -
YCR075C M9 ERAD misfold sec Kar2p complex | 7 H2O + 7 ATP + YCR075C_M9 → 7 H+ + 7 phosphate + 7 ADP + YCR075C_M9_misf | endoplasmic reticulum | - | - | -
YCR075C M9 ERAD2B | YCR075C_M9_misf → YCR075C_M9_misf_G1 | endoplasmic reticulum | - | - | -
YCR075C_M9_ER demanosylation_s_ERAD3A_sec_Mns1p_complex | H2O + YCR075C_M9_misf_G1 → D-mannose + YCR075C_M9_misf_G2 | endoplasmic reticulum | - | - | -
YCR075C_M9_ERNG_FL_NG_Htm1p_Pdi1P complex ER demanosylation | H2O + YCR075C_M9_misf_G2 → D-mannose + YCR075C_M9_misf_G3 | endoplasmic reticulum | - | - | -
YCR075C M9 GPImisfoldII | YCR075C_M9_misf_G3 → YCR075C_M9_misf_G4 | endoplasmic reticulum | - | - | -
YCR075C M9 sec Cue1p Ubc6p Ubc7p Hrd1p Hrd3p Der1p complex | YCR075C_M9_misf_G4 → YCR075C_M9_misf_G5 | endoplasmic reticulum | - | - | -
YCR075C M9 ERADM2 sec Cue1p Ubc6p Ubc7p Doa10p complex | YCR075C_M9_misf_G4 → YCR075C_M9_misf_G5 | endoplasmic reticulum | - | - | -
YCR075C M9 cycle accumulation | YCR075C_M9_misf → YCR075C_M9_misf2 | endoplasmic reticulum | - | - | -
YCR075C M9 cycle accumulation sec acc kar2p complex | 70 H2O + 70 ATP + YCR075C_M9_misf2 → 70 H+ + 70 phosphate + 70 ADP + YCR075C_M9_misfolding_acc | endoplasmic reticulum | - | - | -
YCR098C_ERNG_NG_OSTC_complex ER N-glycosylation | Glucose(3)Mannose(9)GlucoseNAc(2)-PP-dolichol + YCR098C → dolichyl phosphate + YCR098C_G3M9 | endoplasmic reticulum | - | - | -
YCR098C_ERNG_FLI_NG_Cwh41p_complex ER Glycan trimming I | H2O + YCR098C_G3M9 → D-glucose + YCR098C_G2M9 | endoplasmic reticulum | - | - | -
YCR098C_ERNG_FLII_NG_Rot2p_complex ER Glycan trimming II | H2O + YCR098C_G2M9 → D-glucose + YCR098C_G1M9 | endoplasmic reticulum | - | - | -
YCR098C_ERNG_FLIII_NG_Rot2p_complex ER Glycan trimming III | H2O + YCR098C_G1M9 → D-glucose + YCR098C_M9 | endoplasmic reticulum | - | - | -
YCR098C_ERNG_FLIV_NG_Mns1p_complex ER demanosylation I | H2O + YCR098C_M9 → D-mannose + YCR098C_M8 | endoplasmic reticulum | - | - | -
YCR098C_M8_COPII_TransM_ERGL1B_sec_Sec12p_Sar1p_Sec23p_Sec24p_Bet1p_Bos1p_complex Pre budding complex forming for soluble proteins | H2O + GTP + YCR098C_M8 → H+ + phosphate + GDP + YCR098C_M8_COP_coated | endoplasmic reticulum | - | - | -
YCR098C M9 ERAD misfold sec Kar2p complex | 13 H2O + 13 ATP + YCR098C_M9 → 13 H+ + 13 phosphate + 13 ADP + YCR098C_M9_misf | endoplasmic reticulum | - | - | -
YCR098C M9 ERAD2B | YCR098C_M9_misf → YCR098C_M9_misf_G1 | endoplasmic reticulum | - | - | -
YCR098C_M9_ER demanosylation_s_ERAD3A_sec_Mns1p_complex | H2O + YCR098C_M9_misf_G1 → D-mannose + YCR098C_M9_misf_G2 | endoplasmic reticulum | - | - | -
YCR098C_M9_ERNG_FL_NG_Htm1p_Pdi1P complex ER demanosylation | H2O + YCR098C_M9_misf_G2 → D-mannose + YCR098C_M9_misf_G3 | endoplasmic reticulum | - | - | -
YCR098C M9 GPImisfoldII | YCR098C_M9_misf_G3 → YCR098C_M9_misf_G4 | endoplasmic reticulum | - | - | -
YCR098C_M9_Survaliancecplx formation of misfoled protein_Yos9p_Hrd3p_Hrd1p_Usa1p_Der1p | YCR098C_M9_misf_G4 → YCR098C_M9_misf_G5 | endoplasmic reticulum | - | - | -
YCR098C M9 cycle accumulation | YCR098C_M9_misf → YCR098C_M9_misf2 | endoplasmic reticulum | - | - | -
YCR098C M9 cycle accumulation sec acc kar2p complex | 130 H2O + 130 ATP + YCR098C_M9_misf2 → 130 H+ + 130 phosphate + 130 ADP + YCR098C_M9_misfolding_acc | endoplasmic reticulum | - | - | -
YDL024C_ERNG_NG_OSTC_complex ER N-glycosylation | 11 Glucose(3)Mannose(9)GlucoseNAc(2)-PP-dolichol + YDL024C → 11 dolichyl phosphate + YDL024C_G3M9 | endoplasmic reticulum | - | - | -
YDL024C_ERNG_FLI_NG_Cwh41p_complex ER Glycan trimming I | 11 H2O + YDL024C_G3M9 → 11 D-glucose + YDL024C_G2M9 | endoplasmic reticulum | - | - | -
YDL024C_ERNG_FLII_NG_Rot2p_complex ER Glycan trimming II | 11 H2O + YDL024C_G2M9 → 11 D-glucose + YDL024C_G1M9 | endoplasmic reticulum | - | - | -
YDL024C_ERNG_FLIII_NG_Rot2p_complex ER Glycan trimming III | 11 H2O + YDL024C_G1M9 → 11 D-glucose + YDL024C_M9 | endoplasmic reticulum | - | - | -
YDL024C_ERNG_FLIV_NG_Mns1p_complex ER demanosylation I | 11 H2O + YDL024C_M9 → 11 D-mannose + YDL024C_M8 | endoplasmic reticulum | - | - | -
YDL024C_M8_s_COPII_normal_ERGL1A_sec_Sec12p_Sar1p_Sec23p_Sec24p_Erv29p_Bet1p_Bos1p_complex Pre budding complex forming for soluble proteins | H2O + GTP + YDL024C_M8 → H+ + phosphate + GDP + YDL024C_M8_COP_coated | endoplasmic reticulum | - | - | -
YDL024C M9 ERAD misfold sec Kar2p complex | 12 H2O + 12 ATP + YDL024C_M9 → 12 H+ + 12 phosphate + 12 ADP + YDL024C_M9_misf | endoplasmic reticulum | - | - | -
YDL024C M9 ERAD2B | YDL024C_M9_misf → YDL024C_M9_misf_G1 | endoplasmic reticulum | - | - | -
YDL024C_M9_ER demanosylation_s_ERAD3A_sec_Mns1p_complex | 11 H2O + YDL024C_M9_misf_G1 → 11 D-mannose + YDL024C_M9_misf_G2 | endoplasmic reticulum | - | - | -
YDL024C_M9_ERNG_FL_NG_Htm1p_Pdi1P complex ER demanosylation | 11 H2O + YDL024C_M9_misf_G2 → 11 D-mannose + YDL024C_M9_misf_G3 | endoplasmic reticulum | - | - | -
YDL024C M9 GPImisfoldII | YDL024C_M9_misf_G3 → YDL024C_M9_misf_G4 | endoplasmic reticulum | - | - | -
YDL024C_M9_Survaliancecplx formation of misfoled protein_Yos9p_Hrd3p_Hrd1p_Usa1p_Der1p | YDL024C_M9_misf_G4 → YDL024C_M9_misf_G5 | endoplasmic reticulum | - | - | -
YDL024C M9 cycle accumulation | YDL024C_M9_misf → YDL024C_M9_misf2 | endoplasmic reticulum | - | - | -
YDL024C M9 cycle accumulation sec acc kar2p complex | 120 H2O + 120 ATP + YDL024C_M9_misf2 → 120 H+ + 120 phosphate + 120 ADP + YDL024C_M9_misfolding_acc | endoplasmic reticulum | - | - | -
YDL093W_ERNG_NG_OSTC_complex ER N-glycosylation | 4 Glucose(3)Mannose(9)GlucoseNAc(2)-PP-dolichol + YDL093W → 4 dolichyl phosphate + YDL093W_G3M9 | endoplasmic reticulum | - | - | -
YDL093W_ERNG_FLI_NG_Cwh41p_complex ER Glycan trimming I | 4 H2O + YDL093W_G3M9 → 4 D-glucose + YDL093W_G2M9 | endoplasmic reticulum | - | - | -
YDL093W_ERNG_FLII_NG_Rot2p_complex ER Glycan trimming II | 4 H2O + YDL093W_G2M9 → 4 D-glucose + YDL093W_G1M9 | endoplasmic reticulum | - | - | -
YDL093W_ERNG_FLIII_NG_Rot2p_complex ER Glycan trimming III | 4 H2O + YDL093W_G1M9 → 4 D-glucose + YDL093W_M9 | endoplasmic reticulum | - | - | -
YDL093W_ERNG_FLIV_NG_Mns1p_complex ER demanosylation I | 4 H2O + YDL093W_M9 → 4 D-mannose + YDL093W_M8 | endoplasmic reticulum | - | - | -
YDL093W_M8_COPII_TransM_ERGL1B_sec_Sec12p_Sar1p_Sec23p_Sec24p_Bet1p_Bos1p_complex Pre budding complex forming for soluble proteins | H2O + GTP + YDL093W_M8 → H+ + phosphate + GDP + YDL093W_M8_COP_coated | endoplasmic reticulum | - | - | -
YDL093W M9 ERAD misfold sec Kar2p complex | 19 H2O + 19 ATP + YDL093W_M9 → 19 H+ + 19 phosphate + 19 ADP + YDL093W_M9_misf | endoplasmic reticulum | - | - | -
YDL093W M9 ERAD2B | YDL093W_M9_misf → YDL093W_M9_misf_G1 | endoplasmic reticulum | - | - | -
YDL093W_M9_ER demanosylation_s_ERAD3A_sec_Mns1p_complex | 4 H2O + YDL093W_M9_misf_G1 → 4 D-mannose + YDL093W_M9_misf_G2 | endoplasmic reticulum | - | - | -
YDL093W_M9_ERNG_FL_NG_Htm1p_Pdi1P complex ER demanosylation | 4 H2O + YDL093W_M9_misf_G2 → 4 D-mannose + YDL093W_M9_misf_G3 | endoplasmic reticulum | - | - | -
YDL093W M9 GPImisfoldII | YDL093W_M9_misf_G3 → YDL093W_M9_misf_G4 | endoplasmic reticulum | - | - | -
YDL093W M9 sec Cue1p Ubc6p Ubc7p Hrd1p Hrd3p Der1p complex | YDL093W_M9_misf_G4 → YDL093W_M9_misf_G5 | endoplasmic reticulum | - | - | -
YDL093W M9 ERADM2 sec Cue1p Ubc6p Ubc7p Doa10p complex | YDL093W_M9_misf_G4 → YDL093W_M9_misf_G5 | endoplasmic reticulum | - | - | -
YDL093W M9 cycle accumulation | YDL093W_M9_misf → YDL093W_M9_misf2 | endoplasmic reticulum | - | - | -
YDL093W M9 cycle accumulation sec acc kar2p complex | 190 H2O + 190 ATP + YDL093W_M9_misf2 → 190 H+ + 190 phosphate + 190 ADP + YDL093W_M9_misfolding_acc | endoplasmic reticulum | - | - | -
YDL095W_ERNG_NG_OSTC_complex ER N-glycosylation | 3 Glucose(3)Mannose(9)GlucoseNAc(2)-PP-dolichol + YDL095W → 3 dolichyl phosphate + YDL095W_G3M9 | endoplasmic reticulum | - | - | -
YDL095W_ERNG_FLI_NG_Cwh41p_complex ER Glycan trimming I | 3 H2O + YDL095W_G3M9 → 3 D-glucose + YDL095W_G2M9 | endoplasmic reticulum | - | - | -
YDL095W_ERNG_FLII_NG_Rot2p_complex ER Glycan trimming II | 3 H2O + YDL095W_G2M9 → 3 D-glucose + YDL095W_G1M9 | endoplasmic reticulum | - | - | -
YDL095W_ERNG_FLIII_NG_Rot2p_complex ER Glycan trimming III | 3 H2O + YDL095W_G1M9 → 3 D-glucose + YDL095W_M9 | endoplasmic reticulum | - | - | -
YDL095W_ERNG_FLIV_NG_Mns1p_complex ER demanosylation I | 3 H2O + YDL095W_M9 → 3 D-mannose + YDL095W_M8 | endoplasmic reticulum | - | - | -
YDL095W_M8_COPII_TransM_ERGL1B_sec_Sec12p_Sar1p_Sec23p_Sec24p_Bet1p_Bos1p_complex Pre budding complex forming for soluble proteins | H2O + GTP + YDL095W_M8 → H+ + phosphate + GDP + YDL095W_M8_COP_coated | endoplasmic reticulum | - | - | -
YDL095W M9 ERAD misfold sec Kar2p complex | 20 H2O + 20 ATP + YDL095W_M9 → 20 H+ + 20 phosphate + 20 ADP + YDL095W_M9_misf | endoplasmic reticulum | - | - | -
YDL095W M9 ERAD2B | YDL095W_M9_misf → YDL095W_M9_misf_G1 | endoplasmic reticulum | - | - | -
YDL095W_M9_ER demanosylation_s_ERAD3A_sec_Mns1p_complex | 3 H2O + YDL095W_M9_misf_G1 → 3 D-mannose + YDL095W_M9_misf_G2 | endoplasmic reticulum | - | - | -
YDL095W_M9_ERNG_FL_NG_Htm1p_Pdi1P complex ER demanosylation | 3 H2O + YDL095W_M9_misf_G2 → 3 D-mannose + YDL095W_M9_misf_G3 | endoplasmic reticulum | - | - | -
YDL095W M9 GPImisfoldII | YDL095W_M9_misf_G3 → YDL095W_M9_misf_G4 | endoplasmic reticulum | - | - | -
YDL095W M9 sec Cue1p Ubc6p Ubc7p Hrd1p Hrd3p Der1p complex | YDL095W_M9_misf_G4 → YDL095W_M9_misf_G5 | endoplasmic reticulum | - | - | -
YDL095W M9 ERADM2 sec Cue1p Ubc6p Ubc7p Doa10p complex | YDL095W_M9_misf_G4 → YDL095W_M9_misf_G5 | endoplasmic reticulum | - | - | -
YDL095W M9 cycle accumulation | YDL095W_M9_misf → YDL095W_M9_misf2 | endoplasmic reticulum | - | - | -
YDL095W M9 cycle accumulation sec acc kar2p complex | 200 H2O + 200 ATP + YDL095W_M9_misf2 → 200 H+ + 200 phosphate + 200 ADP + YDL095W_M9_misfolding_acc | endoplasmic reticulum | - | - | -
YDR261C_ERNG_NG_OSTC_complex ER N-glycosylation | 15 Glucose(3)Mannose(9)GlucoseNAc(2)-PP-dolichol + YDR261C → 15 dolichyl phosphate + YDR261C_G3M9 | endoplasmic reticulum | - | - | -
YDR261C_ERNG_FLI_NG_Cwh41p_complex ER Glycan trimming I | 15 H2O + YDR261C_G3M9 → 15 D-glucose + YDR261C_G2M9 | endoplasmic reticulum | - | - | -
YDR261C_ERNG_FLII_NG_Rot2p_complex ER Glycan trimming II | 15 H2O + YDR261C_G2M9 → 15 D-glucose + YDR261C_G1M9 | endoplasmic reticulum | - | - | -
YDR261C_ERNG_FLIII_NG_Rot2p_complex ER Glycan trimming III | 15 H2O + YDR261C_G1M9 → 15 D-glucose + YDR261C_M9 | endoplasmic reticulum | - | - | -
YDR261C_ERNG_FLIV_NG_Mns1p_complex ER demanosylation I | 15 H2O + YDR261C_M9 → 15 D-mannose + YDR261C_M8 | endoplasmic reticulum | - | - | -
YDR261C_M8_s_COPII_normal_ERGL1A_sec_Sec12p_Sar1p_Sec23p_Sec24p_Erv29p_Bet1p_Bos1p_complex Pre budding complex forming for soluble proteins | H2O + GTP + YDR261C_M8 → H+ + phosphate + GDP + YDR261C_M8_COP_coated | endoplasmic reticulum | - | - | -
YDR261C M9 ERAD misfold sec Kar2p complex | 14 H2O + 14 ATP + YDR261C_M9 → 14 H+ + 14 phosphate + 14 ADP + YDR261C_M9_misf | endoplasmic reticulum | - | - | -
YDR261C M9 ERAD2B | YDR261C_M9_misf → YDR261C_M9_misf_G1 | endoplasmic reticulum | - | - | -
YDR261C_M9_ER demanosylation_s_ERAD3A_sec_Mns1p_complex | 15 H2O + YDR261C_M9_misf_G1 → 15 D-mannose + YDR261C_M9_misf_G2 | endoplasmic reticulum | - | - | -
YDR261C_M9_ERNG_FL_NG_Htm1p_Pdi1P complex ER demanosylation | 15 H2O + YDR261C_M9_misf_G2 → 15 D-mannose + YDR261C_M9_misf_G3 | endoplasmic reticulum | - | - | -
YDR261C M9 GPImisfoldII | YDR261C_M9_misf_G3 → YDR261C_M9_misf_G4 | endoplasmic reticulum | - | - | -
YDR261C_M9_Survaliancecplx formation of misfoled protein_Yos9p_Hrd3p_Hrd1p_Usa1p_Der1p | YDR261C_M9_misf_G4 → YDR261C_M9_misf_G5 | endoplasmic reticulum | - | - | -
YDR261C M9 cycle accumulation | YDR261C_M9_misf → YDR261C_M9_misf2 | endoplasmic reticulum | - | - | -
YDR261C M9 cycle accumulation sec acc kar2p complex | 140 H2O + 140 ATP + YDR261C_M9_misf2 → 140 H+ + 140 phosphate + 140 ADP + YDR261C_M9_misfolding_acc | endoplasmic reticulum | - | - | -
YDR342C_ERNG_NG_OSTC_complex ER N-glycosylation | 2 Glucose(3)Mannose(9)GlucoseNAc(2)-PP-dolichol + YDR342C → 2 dolichyl phosphate + YDR342C_G3M9 | endoplasmic reticulum | - | - | -
YDR342C_ERNG_FLI_NG_Cwh41p_complex ER Glycan trimming I | 2 H2O + YDR342C_G3M9 → 2 D-glucose + YDR342C_G2M9 | endoplasmic reticulum | - | - | -
YDR342C_ERNG_FLII_NG_Rot2p_complex ER Glycan trimming II | 2 H2O + YDR342C_G2M9 → 2 D-glucose + YDR342C_G1M9 | endoplasmic reticulum | - | - | -
YDR342C_ERNG_FLIII_NG_Rot2p_complex ER Glycan trimming III | 2 H2O + YDR342C_G1M9 → 2 D-glucose + YDR342C_M9 | endoplasmic reticulum | - | - | -
YDR342C_ERNG_FLIV_NG_Mns1p_complex ER demanosylation I | 2 H2O + YDR342C_M9 → 2 D-mannose + YDR342C_M8 | endoplasmic reticulum | - | - | -
YDR342C_M8_COPII_TransM_ERGL1B_sec_Sec12p_Sar1p_Sec23p_Sec24p_Bet1p_Bos1p_complex Pre budding complex forming for soluble proteins | H2O + GTP + YDR342C_M8 → H+ + phosphate + GDP + YDR342C_M8_COP_coated | endoplasmic reticulum | - | - | -
YDR342C M9 ERAD misfold sec Kar2p complex | 14 H2O + 14 ATP + YDR342C_M9 → 14 H+ + 14 phosphate + 14 ADP + YDR342C_M9_misf | endoplasmic reticulum | - | - | -
YDR342C M9 ERAD2B | YDR342C_M9_misf → YDR342C_M9_misf_G1 | endoplasmic reticulum | - | - | -
YDR342C_M9_ER demanosylation_s_ERAD3A_sec_Mns1p_complex | 2 H2O + YDR342C_M9_misf_G1 → 2 D-mannose + YDR342C_M9_misf_G2 | endoplasmic reticulum | - | - | -
YDR342C_M9_ERNG_FL_NG_Htm1p_Pdi1P complex ER demanosylation | 2 H2O + YDR342C_M9_misf_G2 → 2 D-mannose + YDR342C_M9_misf_G3 | endoplasmic reticulum | - | - | -
YDR342C M9 GPImisfoldII | YDR342C_M9_misf_G3 → YDR342C_M9_misf_G4 | endoplasmic reticulum | - | - | -
YDR342C_M9_Survaliancecplx formation of misfoled protein_Yos9p_Hrd3p_Hrd1p_Usa1p_Der1p | YDR342C_M9_misf_G4 → YDR342C_M9_misf_G5 | endoplasmic reticulum | - | - | -
YDR342C M9 cycle accumulation | YDR342C_M9_misf → YDR342C_M9_misf2 | endoplasmic reticulum | - | - | -
YDR342C M9 cycle accumulation sec acc kar2p complex | 140 H2O + 140 ATP + YDR342C_M9_misf2 → 140 H+ + 140 phosphate + 140 ADP + YDR342C_M9_misfolding_acc | endoplasmic reticulum | - | - | -
YDR343C_ERNG_NG_OSTC_complex ER N-glycosylation | 2 Glucose(3)Mannose(9)GlucoseNAc(2)-PP-dolichol + YDR343C → 2 dolichyl phosphate + YDR343C_G3M9 | endoplasmic reticulum | - | - | -
YDR343C_ERNG_FLI_NG_Cwh41p_complex ER Glycan trimming I | 2 H2O + YDR343C_G3M9 → 2 D-glucose + YDR343C_G2M9 | endoplasmic reticulum | - | - | -
YDR343C_ERNG_FLII_NG_Rot2p_complex ER Glycan trimming II | 2 H2O + YDR343C_G2M9 → 2 D-glucose + YDR343C_G1M9 | endoplasmic reticulum | - | - | -
YDR343C_ERNG_FLIII_NG_Rot2p_complex ER Glycan trimming III | 2 H2O + YDR343C_G1M9 → 2 D-glucose + YDR343C_M9 | endoplasmic reticulum | - | - | -
YDR343C_ERNG_FLIV_NG_Mns1p_complex ER demanosylation I | 2 H2O + YDR343C_M9 → 2 D-mannose + YDR343C_M8 | endoplasmic reticulum | - | - | -
YDR343C_M8_COPII_TransM_ERGL1B_sec_Sec12p_Sar1p_Sec23p_Sec24p_Bet1p_Bos1p_complex Pre budding complex forming for soluble proteins | H2O + GTP + YDR343C_M8 → H+ + phosphate + GDP + YDR343C_M8_COP_coated | endoplasmic reticulum | - | - | -
YDR343C M9 ERAD misfold sec Kar2p complex | 14 H2O + 14 ATP + YDR343C_M9 → 14 H+ + 14 phosphate + 14 ADP + YDR343C_M9_misf | endoplasmic reticulum | - | - | -
YDR343C M9 ERAD2B | YDR343C_M9_misf → YDR343C_M9_misf_G1 | endoplasmic reticulum | - | - | -
YDR343C_M9_ER demanosylation_s_ERAD3A_sec_Mns1p_complex | 2 H2O + YDR343C_M9_misf_G1 → 2 D-mannose + YDR343C_M9_misf_G2 | endoplasmic reticulum | - | - | -
YDR343C_M9_ERNG_FL_NG_Htm1p_Pdi1P complex ER demanosylation | 2 H2O + YDR343C_M9_misf_G2 → 2 D-mannose + YDR343C_M9_misf_G3 | endoplasmic reticulum | - | - | -
YDR343C M9 GPImisfoldII | YDR343C_M9_misf_G3 → YDR343C_M9_misf_G4 | endoplasmic reticulum | - | - | -
YDR343C_M9_Survaliancecplx formation of misfoled protein_Yos9p_Hrd3p_Hrd1p_Usa1p_Der1p | YDR343C_M9_misf_G4 → YDR343C_M9_misf_G5 | endoplasmic reticulum | - | - | -
YDR343C M9 cycle accumulation | YDR343C_M9_misf → YDR343C_M9_misf2 | endoplasmic reticulum | - | - | -
YDR343C M9 cycle accumulation sec acc kar2p complex | 140 H2O + 140 ATP + YDR343C_M9_misf2 → 140 H+ + 140 phosphate + 140 ADP + YDR343C_M9_misfolding_acc | endoplasmic reticulum | - | - | -
YDR345C_ERNG_NG_OSTC_complex ER N-glycosylation | 2 Glucose(3)Mannose(9)GlucoseNAc(2)-PP-dolichol + YDR345C → 2 dolichyl phosphate + YDR345C_G3M9 | endoplasmic reticulum | - | - | -
YDR345C_ERNG_FLI_NG_Cwh41p_complex ER Glycan trimming I | 2 H2O + YDR345C_G3M9 → 2 D-glucose + YDR345C_G2M9 | endoplasmic reticulum | - | - | -
YDR345C_ERNG_FLII_NG_Rot2p_complex ER Glycan trimming II | 2 H2O + YDR345C_G2M9 → 2 D-glucose + YDR345C_G1M9 | endoplasmic reticulum | - | - | -
YDR345C_ERNG_FLIII_NG_Rot2p_complex ER Glycan trimming III | 2 H2O + YDR345C_G1M9 → 2 D-glucose + YDR345C_M9 | endoplasmic reticulum | - | - | -
YDR345C_ERNG_FLIV_NG_Mns1p_complex ER demanosylation I | 2 H2O + YDR345C_M9 → 2 D-mannose + YDR345C_M8 | endoplasmic reticulum | - | - | -
YDR345C_M8_COPII_TransM_ERGL1B_sec_Sec12p_Sar1p_Sec23p_Sec24p_Bet1p_Bos1p_complex Pre budding complex forming for soluble proteins | H2O + GTP + YDR345C_M8 → H+ + phosphate + GDP + YDR345C_M8_COP_coated | endoplasmic reticulum | - | - | -
YDR345C M9 ERAD misfold sec Kar2p complex | 14 H2O + 14 ATP + YDR345C_M9 → 14 H+ + 14 phosphate + 14 ADP + YDR345C_M9_misf | endoplasmic reticulum | - | - | -
YDR345C M9 ERAD2B | YDR345C_M9_misf → YDR345C_M9_misf_G1 | endoplasmic reticulum | - | - | -
YDR345C_M9_ER demanosylation_s_ERAD3A_sec_Mns1p_complex | 2 H2O + YDR345C_M9_misf_G1 → 2 D-mannose + YDR345C_M9_misf_G2 | endoplasmic reticulum | - | - | -
YDR345C_M9_ERNG_FL_NG_Htm1p_Pdi1P complex ER demanosylation | 2 H2O + YDR345C_M9_misf_G2 → 2 D-mannose + YDR345C_M9_misf_G3 | endoplasmic reticulum | - | - | -
YDR345C M9 GPImisfoldII | YDR345C_M9_misf_G3 → YDR345C_M9_misf_G4 | endoplasmic reticulum | - | - | -
YDR345C_M9_Survaliancecplx formation of misfoled protein_Yos9p_Hrd3p_Hrd1p_Usa1p_Der1p | YDR345C_M9_misf_G4 → YDR345C_M9_misf_G5 | endoplasmic reticulum | - | - | -
YDR345C M9 cycle accumulation | YDR345C_M9_misf → YDR345C_M9_misf2 | endoplasmic reticulum | - | - | -
YDR345C M9 cycle accumulation sec acc kar2p complex | 140 H2O + 140 ATP + YDR345C_M9_misf2 → 140 H+ + 140 phosphate + 140 ADP + YDR345C_M9_misfolding_acc | endoplasmic reticulum | - | - | -
YDR371W_ERNG_NG_OSTC_complex ER N-glycosylation | 4 Glucose(3)Mannose(9)GlucoseNAc(2)-PP-dolichol + YDR371W → 4 dolichyl phosphate + YDR371W_G3M9 | endoplasmic reticulum | - | - | -
YDR371W_ERNG_FLI_NG_Cwh41p_complex ER Glycan trimming I | 4 H2O + YDR371W_G3M9 → 4 D-glucose + YDR371W_G2M9 | endoplasmic reticulum | - | - | -
YDR371W_ERNG_FLII_NG_Rot2p_complex ER Glycan trimming II | 4 H2O + YDR371W_G2M9 → 4 D-glucose + YDR371W_G1M9 | endoplasmic reticulum | - | - | -
YDR371W_ERNG_FLIII_NG_Rot2p_complex ER Glycan trimming III | 4 H2O + YDR371W_G1M9 → 4 D-glucose + YDR371W_M9 | endoplasmic reticulum | - | - | -
YDR371W_ERNG_FLIV_NG_Mns1p_complex ER demanosylation I | 4 H2O + YDR371W_M9 → 4 D-mannose + YDR371W_M8 | endoplasmic reticulum | - | - | -
YDR371W_M8_s_COPII_normal_ERGL1A_sec_Sec12p_Sar1p_Sec23p_Sec24p_Erv29p_Bet1p_Bos1p_complex Pre budding complex forming for soluble proteins | H2O + GTP + YDR371W_M8 → H+ + phosphate + GDP + YDR371W_M8_COP_coated | endoplasmic reticulum | - | - | -
YDR371W M9 ERAD misfold sec Kar2p complex | 13 H2O + 13 ATP + YDR371W_M9 → 13 H+ + 13 phosphate + 13 ADP + YDR371W_M9_misf | endoplasmic reticulum | - | - | -
YDR371W M9 ERAD2B | YDR371W_M9_misf → YDR371W_M9_misf_G1 | endoplasmic reticulum | - | - | -
YDR371W_M9_ER demanosylation_s_ERAD3A_sec_Mns1p_complex | 4 H2O + YDR371W_M9_misf_G1 → 4 D-mannose + YDR371W_M9_misf_G2 | endoplasmic reticulum | - | - | -
YDR371W_M9_ERNG_FL_NG_Htm1p_Pdi1P complex ER demanosylation | 4 H2O + YDR371W_M9_misf_G2 → 4 D-mannose + YDR371W_M9_misf_G3 | endoplasmic reticulum | - | - | -
YDR371W M9 GPImisfoldII | YDR371W_M9_misf_G3 → YDR371W_M9_misf_G4 | endoplasmic reticulum | - | - | -
YDR371W_M9_Survaliancecplx formation of misfoled protein_Yos9p_Hrd3p_Hrd1p_Usa1p_Der1p | YDR371W_M9_misf_G4 → YDR371W_M9_misf_G5 | endoplasmic reticulum | - | - | -
YDR371W M9 cycle accumulation | YDR371W_M9_misf → YDR371W_M9_misf2 | endoplasmic reticulum | - | - | -
YDR371W M9 cycle accumulation sec acc kar2p complex | 130 H2O + 130 ATP + YDR371W_M9_misf2 → 130 H+ + 130 phosphate + 130 ADP + YDR371W_M9_misfolding_acc | endoplasmic reticulum | - | - | -
YDR452W_ERNG_NG_OSTC_complex ER N-glycosylation | 3 Glucose(3)Mannose(9)GlucoseNAc(2)-PP-dolichol + YDR452W → 3 dolichyl phosphate + YDR452W_G3M9 | endoplasmic reticulum | - | - | -
YDR452W_ERNG_FLI_NG_Cwh41p_complex ER Glycan trimming I | 3 H2O + YDR452W_G3M9 → 3 D-glucose + YDR452W_G2M9 | endoplasmic reticulum | - | - | -
YDR452W_ERNG_FLII_NG_Rot2p_complex ER Glycan trimming II | 3 H2O + YDR452W_G2M9 → 3 D-glucose + YDR452W_G1M9 | endoplasmic reticulum | - | - | -
YDR452W_ERNG_FLIII_NG_Rot2p_complex ER Glycan trimming III | 3 H2O + YDR452W_G1M9 → 3 D-glucose + YDR452W_M9 | endoplasmic reticulum | - | - | -
YDR452W_ERNG_FLIV_NG_Mns1p_complex ER demanosylation I | 3 H2O + YDR452W_M9 → 3 D-mannose + YDR452W_M8 | endoplasmic reticulum | - | - | -
YDR452W_M8_COPII_TransM_ERGL1B_sec_Sec12p_Sar1p_Sec23p_Sec24p_Bet1p_Bos1p_complex Pre budding complex forming for soluble proteins | H2O + GTP + YDR452W_M8 → H+ + phosphate + GDP + YDR452W_M8_COP_coated | endoplasmic reticulum | - | - | -
YDR452W M9 ERAD misfold sec Kar2p complex | 17 H2O + 17 ATP + YDR452W_M9 → 17 H+ + 17 phosphate + 17 ADP + YDR452W_M9_misf | endoplasmic reticulum | - | - | -
YDR452W M9 ERAD2B | YDR452W_M9_misf → YDR452W_M9_misf_G1 | endoplasmic reticulum | - | - | -
YDR452W_M9_ER demanosylation_s_ERAD3A_sec_Mns1p_complex | 3 H2O + YDR452W_M9_misf_G1 → 3 D-mannose + YDR452W_M9_misf_G2 | endoplasmic reticulum | - | - | -
YDR452W_M9_ERNG_FL_NG_Htm1p_Pdi1P complex ER demanosylation | 3 H2O + YDR452W_M9_misf_G2 → 3 D-mannose + YDR452W_M9_misf_G3 | endoplasmic reticulum | - | - | -
YDR452W M9 GPImisfoldII | YDR452W_M9_misf_G3 → YDR452W_M9_misf_G4 | endoplasmic reticulum | - | - | -
YDR452W_M9_Survaliancecplx formation of misfoled protein_Yos9p_Hrd3p_Hrd1p_Usa1p_Der1p | YDR452W_M9_misf_G4 → YDR452W_M9_misf_G5 | endoplasmic reticulum | - | - | -
YDR452W M9 cycle accumulation | YDR452W_M9_misf → YDR452W_M9_misf2 | endoplasmic reticulum | - | - | -